A KEGG organism pathway
Organism: atc
Genes are placed on KEGG's reference pathway by orthology. The organism may not use every step.
Only part of this genome's gene assignments is listed here.

## Reaction sequence 1
Step 1: (S)-Malate <=> Pyruvate + CO2. (S)-Malate + NADP+ <=> Pyruvate + CO2 + NADPH + H+ (R00216, EC 1.1.1.40). Catalysed by malate dehydrogenase (oxaloacetate-decarboxylating)(NADP+): AGR_L_2933.
Step 2: Pyruvate <=> Phosphoenolpyruvate. ATP + Pyruvate + Orthophosphate <=> AMP + Phosphoenolpyruvate + Diphosphate (R00206, EC 2.7.9.1). Catalysed by pyruvate, orthophosphate dikinase: AGR_C_1470.

## Further reactions
  3-Oxohexanoyl-CoA <=> Butanoyl-CoA + Acetyl-CoA. Acetyl-CoA + Butanoyl-CoA <=> CoA + 3-Oxohexanoyl-CoA (R01177, EC 2.3.1.9). Catalysed by acetyl-CoA C-acetyltransferase: AGR_C_5022, AGR_L_2713.
  Acetoacetyl-CoA <=> Acetyl-CoA. 2 Acetyl-CoA <=> CoA + Acetoacetyl-CoA (R00238, EC 2.3.1.9). Catalysed by acetyl-CoA C-acetyltransferase: AGR_C_5022, AGR_L_2713.
  Acetyl-CoA <=> Malonyl-CoA. ATP + Acetyl-CoA + HCO3- <=> ADP + Orthophosphate + Malonyl-CoA (R00742, EC 6.4.1.2). Catalysed by acetyl-CoA carboxylase / biotin carboxylase 2: AGR_C_2451, AGR_L_1177; acetyl-CoA carboxylase carboxyl transferase subunit alpha: AGR_L_2394; acetyl-CoA carboxylase carboxyl transferase subunit beta: AGR_C_32; acetyl-CoA carboxylase biotin carboxyl carrier protein: AGR_C_2454, AGR_L_1179.
  Pyruvate <=> Oxaloacetate. ATP + Pyruvate + HCO3- <=> ADP + Orthophosphate + Oxaloacetate (R00344, EC 6.4.1.1). Catalysed by pyruvate carboxylase subunit A: AGR_C_4940.
  Oxaloacetate <=> (S)-Malate. (S)-Malate + NAD+ <=> Oxaloacetate + NADH + H+ (R00342, EC 1.1.1.37). Catalysed by malate dehydrogenase: AGR_C_268, AGR_L_3209, AGR_L_410; malate dehydrogenase: AGR_C_4782.
  Phosphoenolpyruvate <=> Pyruvate. ATP + Pyruvate <=> ADP + Phosphoenolpyruvate (R00200, EC 2.7.1.40). Catalysed by pyruvate kinase: AGR_L_2146.
  Glycine <=> L-Serine. 5,10-Methylenetetrahydrofolate + Glycine + H2O <=> Tetrahydrofolate + L-Serine (R00945, EC 2.1.2.1). Catalysed by glycine hydroxymethyltransferase: AGR_C_2156, AGR_L_1099.
  Hydroxypyruvate <=> D-Glycerate. D-Glycerate + NAD+ <=> Hydroxypyruvate + NADH + H+ (R01388, EC 1.1.1.81). Catalysed by glyoxylate/hydroxypyruvate reductase: AGR_L_1616, AGR_L_2846, AGR_pAT_311.
  Hydroxypyruvate <=> D-Glycerate. D-Glycerate + NADP+ <=> Hydroxypyruvate + NADPH + H+ (R01392, EC 1.1.1.79, 1.1.1.81). Catalysed by glyoxylate/hydroxypyruvate reductase: AGR_L_1616, AGR_L_2846, AGR_pAT_311.
  Glycine <=> Ammonia. Glycine + Tetrahydrofolate + NAD+ <=> 5,10-Methylenetetrahydrofolate + Ammonia + CO2 + NADH + H+ (R01221, EC 1.4.1.27). Catalysed by dihydrolipoyl dehydrogenase: AGR_C_2644, AGR_C_4772.
  (S)-Malate <=> Oxaloacetate. (S)-Malate + Quinone <=> Oxaloacetate + Hydroquinone (R00361, EC 1.1.5.4). Catalysed by malate dehydrogenase (quinone): AGR_C_1485.
  Enzyme N6-(dihydrolipoyl)lysine <=> Enzyme N6-(lipoyl)lysine. Enzyme N6-(dihydrolipoyl)lysine + NAD+ <=> Enzyme N6-(lipoyl)lysine + NADH + H+ (R07618, EC 1.8.1.4). Catalysed by dihydrolipoyl dehydrogenase: AGR_C_2644, AGR_C_4772.
  Oxaloacetate <=> Phosphoenolpyruvate. ATP + Oxaloacetate <=> ADP + Phosphoenolpyruvate + CO2 (R00341, EC 4.1.1.49). Catalysed by phosphoenolpyruvate carboxykinase (ATP): AGR_C_56.
  (S)-Malate <=> Pyruvate. (S)-Malate + NAD+ <=> Pyruvate + CO2 + NADH + H+ (R00214, EC 1.1.1.39). Catalysed by malate dehydrogenase (decarboxylating): AGR_C_3042.
  Acetate <=> Acetyl-CoA. ATP + Acetate + CoA <=> AMP + Diphosphate + Acetyl-CoA (R00235, EC 6.2.1.1). Catalysed by acetyl-CoA synthetase: AGR_C_4980.
  5,10-Methylenetetrahydrofolate <=> 5-Methyltetrahydrofolate. 5-Methyltetrahydrofolate + NAD+ <=> 5,10-Methylenetetrahydrofolate + NADH + H+ (R07168, EC 1.5.1.54). Catalysed by methylenetetrahydrofolate reductase (NADH): AGR_C_2619, AGR_C_3850.
  2-trans,6-trans-Farnesal <=> Farnesoic acid. 2-trans,6-trans-Farnesal + NAD+ + H2O <=> Farnesoic acid + NADH + H+ (R08146, EC 1.2.1.3). Catalysed by aldehyde dehydrogenase (NAD+): AGR_L_1241, AGR_L_1402, AGR_L_1806, AGR_L_2842, AGR_L_75, AGR_pAT_320.
  (S)-Malate <=> Glyoxylate. (S)-Malate + CoA <=> Acetyl-CoA + H2O + Glyoxylate (R00472, EC 2.3.3.9). Catalysed by malate synthase: AGR_C_78.
  (2R)-3-Sulfolactate <=> 3-Sulfopyruvate. (2R)-3-Sulfolactate + NAD+ <=> 3-Sulfopyruvate + NADH + H+ (R07136, EC 1.1.1.37). Catalysed by malate dehydrogenase: AGR_C_268, AGR_L_3209, AGR_L_410; malate dehydrogenase: AGR_C_4782.
  3-Aminopropanal <=> beta-Alanine. 3-Aminopropanal + NAD+ + H2O <=> beta-Alanine + NADH + H+ (R00904, EC 1.2.1.3). Catalysed by aldehyde dehydrogenase (NAD+): AGR_L_1241, AGR_L_1402, AGR_L_1806, AGR_L_2842, AGR_L_75, AGR_pAT_320.
  N4-Acetylaminobutanal <=> 4-Acetamidobutanoate. N4-Acetylaminobutanal + NAD+ + H2O <=> 4-Acetamidobutanoate + NADH + H+ (R05050, EC 1.2.1.3). Catalysed by aldehyde dehydrogenase (NAD+): AGR_L_1241, AGR_L_1402, AGR_L_1806, AGR_L_2842, AGR_L_75, AGR_pAT_320.
  Dihydrolipoylprotein <=> Lipoylprotein. Dihydrolipoylprotein + NAD+ <=> Lipoylprotein + NADH + H+ (R03815, EC 1.8.1.4). Catalysed by dihydrolipoyl dehydrogenase: AGR_C_2644, AGR_C_4772.
  2,5-Dioxopentanoate <=> 2-Oxoglutarate. 2,5-Dioxopentanoate + NADP+ + H2O <=> 2-Oxoglutarate + NADPH + H+ (R00264, EC 1.2.1.3). Catalysed by aldehyde dehydrogenase (NAD+): AGR_L_1241, AGR_L_1402, AGR_L_1806, AGR_L_2842, AGR_L_75, AGR_pAT_320.
  3-Methyl-2-oxobutanoic acid + Acetyl-CoA <=> alpha-Isopropylmalate. alpha-Isopropylmalate + CoA <=> Acetyl-CoA + 3-Methyl-2-oxobutanoic acid + H2O (R01213, EC 2.3.3.13). Catalysed by 2-isopropylmalate synthase: AGR_C_4114.
  2-Oxoadipate <=> Glutaryl-CoA. 2-Oxoadipate + CoA + NAD+ <=> Glutaryl-CoA + CO2 + NADH + H+ (R01933, EC 1.2.1.-). Catalysed by dihydrolipoyl dehydrogenase: AGR_C_2644, AGR_C_4772.
  Retinol <=> Retinal. Retinol + NAD+ <=> Retinal + NADH + H+ (R02124, EC 1.1.1.1). Catalysed by S-(hydroxymethyl)glutathione dehydrogenase / alcohol dehydrogenase: AGR_C_3072.
  Glyoxylate <=> Glycolate. Glycolate + NADP+ <=> Glyoxylate + NADPH + H+ (R00465, EC 1.1.1.79). Catalysed by glyoxylate/hydroxypyruvate reductase: AGR_L_1616, AGR_L_2846, AGR_pAT_311.
  Pyruvate <=> (S)-Lactate. (S)-Lactate + 2 Ferricytochrome c <=> Pyruvate + 2 Ferrocytochrome c + 2 H+ (R00196, EC 1.1.2.3). Catalysed by L-lactate dehydrogenase (cytochrome): AGR_C_4216, AGR_L_1949.
  Acetate <=> Acetyl adenylate. ATP + Acetate <=> Diphosphate + Acetyl adenylate (R00316, EC 6.2.1.1). Catalysed by acetyl-CoA synthetase: AGR_C_4980.
  Acetyl adenylate <=> Acetyl-CoA. Acetyl adenylate + CoA <=> AMP + Acetyl-CoA (R00236, EC 6.2.1.1). Catalysed by acetyl-CoA synthetase: AGR_C_4980.
  Acetaldehyde <=> Acetate. Acetaldehyde + NAD+ + H2O <=> Acetate + NADH + H+ (R00710, EC 1.2.1.3). Catalysed by aldehyde dehydrogenase (NAD+): AGR_L_1241, AGR_L_1402, AGR_L_1806, AGR_L_2842, AGR_L_75, AGR_pAT_320.
  Pyruvate <=> Acetyl-CoA. Pyruvate + CoA + NAD+ <=> Acetyl-CoA + CO2 + NADH + H+ (R00209, EC 1.2.1.104). Catalysed by pyruvate dehydrogenase E1 component subunit alpha: AGR_C_2636; pyruvate dehydrogenase E1 component subunit beta: AGR_C_2638; dihydrolipoyl dehydrogenase: AGR_C_2644, AGR_C_4772; pyruvate dehydrogenase E2 component (dihydrolipoyllysine-residue acetyltransferase): AGR_C_2641.
  Pyruvate <=> (R)-Lactate. (R)-Lactate + NAD+ <=> Pyruvate + NADH + H+ (R00704, EC 1.1.1.28). Catalysed by D-lactate dehydrogenase: AGR_L_1952.
  Phosphoenolpyruvate <=> Pyruvate. Nucleoside triphosphate + Pyruvate <=> NDP + Phosphoenolpyruvate (R02320, EC 2.7.1.40). Catalysed by pyruvate kinase: AGR_L_2146.
  2-Oxoglutarate <=> Succinyl-CoA. 2-Oxoglutarate + CoA + NAD+ <=> Succinyl-CoA + CO2 + NADH + H+ (R08549, EC 1.2.1.105). Catalysed by dihydrolipoyl dehydrogenase: AGR_C_2644, AGR_C_4772.
  (S)-Methylmalonate semialdehyde <=> Methylmalonate. (S)-Methylmalonate semialdehyde + NAD+ + H2O <=> Methylmalonate + NADH + H+ (R03869, EC 1.2.1.3). Catalysed by aldehyde dehydrogenase (NAD+): AGR_L_1241, AGR_L_1402, AGR_L_1806, AGR_L_2842, AGR_L_75, AGR_pAT_320.
  L-Phenylalanine <=> 2-Phenylacetamide. L-Phenylalanine + Oxygen <=> 2-Phenylacetamide + CO2 (R00698, EC 1.11.1.21). Catalysed by catalase-peroxidase: AGR_L_481.
  4-Coumaryl alcohol <=> p-Hydroxyphenyl lignin (R04007, EC 1.11.1.21). Catalysed by catalase-peroxidase: AGR_L_481.
  Coniferyl alcohol <=> Guaiacyl lignin (R02596, EC 1.11.1.21). Catalysed by catalase-peroxidase: AGR_L_481.
  Sinapyl alcohol <=> Syringyl lignin (R03919, EC 1.11.1.21). Catalysed by catalase-peroxidase: AGR_L_481.
  Glycerone phosphate <=> Methylglyoxal. Glycerone phosphate <=> Methylglyoxal + Orthophosphate (R01016, EC 4.2.3.3). Catalysed by methylglyoxal synthase: AGR_C_311.
  GDP <=> GTP. GTP + Pyruvate <=> GDP + Phosphoenolpyruvate (R00430, EC 2.7.1.40). Catalysed by pyruvate kinase: AGR_L_2146.
  dATP <=> dADP. dATP + Pyruvate <=> dADP + Phosphoenolpyruvate (R01138, EC 2.7.1.40). Catalysed by pyruvate kinase: AGR_L_2146.
  L-Serine <=> 5,10-Methylenetetrahydromethanopterin. L-Serine + 5,6,7,8-Tetrahydromethanopterin <=> 5,10-Methylenetetrahydromethanopterin + Glycine + H2O (R09099, EC 2.1.2.1). Catalysed by glycine hydroxymethyltransferase: AGR_C_2156, AGR_L_1099.
  D-Glucuronolactone <=> D-Glucarate. D-Glucuronolactone + NAD+ + 2 H2O <=> D-Glucarate + NADH + H+ (R02957, EC 1.2.1.3). Catalysed by aldehyde dehydrogenase (NAD+): AGR_L_1241, AGR_L_1402, AGR_L_1806, AGR_L_2842, AGR_L_75, AGR_pAT_320.
  Indole-3-acetaldehyde <=> Indole-3-acetate. Indole-3-acetaldehyde + NAD+ + H2O <=> Indole-3-acetate + NADH + H+ (R02678, EC 1.2.1.3). Catalysed by aldehyde dehydrogenase (NAD+): AGR_L_1241, AGR_L_1402, AGR_L_1806, AGR_L_2842, AGR_L_75, AGR_pAT_320.
  3,4-Dihydroxy-L-phenylalanine <=> 3,4-Dihydroxyphenylacetaldehyde. 3,4-Dihydroxy-L-phenylalanine + Oxygen + H2O <=> 3,4-Dihydroxyphenylacetaldehyde + CO2 + Ammonia + Hydrogen peroxide (R11916, EC 4.1.1.107). Catalysed by 3,4-dihydroxyphenylacetaldehyde synthase: AGR_C_22, AGR_L_1366, AGR_L_564.
  3-Hydroxyanthranilate <=> Cinnavalininate. 2 3-Hydroxyanthranilate + 4 Oxygen <=> Cinnavalininate + 2 Superoxide + 2 Hydrogen peroxide + 2 H+ (R02670, EC 1.11.1.21, 1.11.1.6). Catalysed by catalase: AGR_pAT_722; catalase-peroxidase: AGR_L_481.
  dGDP <=> dGTP. dGTP + Pyruvate <=> dGDP + Phosphoenolpyruvate (R01858, EC 2.7.1.40). Catalysed by pyruvate kinase: AGR_L_2146.
  Formate <=> CO2. Formate + NAD+ <=> H+ + CO2 + NADH (R00519, EC 1.17.1.9). Catalysed by formate dehydrogenase major subunit: AGR_C_2854, AGR_L_347; formate dehydrogenase iron-sulfur subunit: AGR_L_349; formate dehydrogenase subunit delta: AGR_L_346; formate dehydrogenase subunit gamma: AGR_L_350.
  S-(Hydroxymethyl)glutathione <=> S-Formylglutathione. S-(Hydroxymethyl)glutathione + NAD+ <=> S-Formylglutathione + NADH + H+ (R06983, EC 1.1.1.284). Catalysed by S-(hydroxymethyl)glutathione dehydrogenase / alcohol dehydrogenase: AGR_C_3072.
  S-Formylglutathione <=> Formate. S-Formylglutathione + H2O <=> Formate + Glutathione (R00527, EC 3.1.2.12). Catalysed by S-formylglutathione hydrolase: AGR_C_2723.
  Propanoate <=> Propanoyl-CoA. ATP + Propanoate + CoA <=> AMP + Diphosphate + Propanoyl-CoA (R00925, EC 6.2.1.1). Catalysed by acetyl-CoA synthetase: AGR_C_4980.
  4-Aminobutyraldehyde <=> 4-Aminobutanoate. 4-Aminobutyraldehyde + NADP+ + H2O <=> 4-Aminobutanoate + NADPH + H+ (R01986, EC 1.2.1.3). Catalysed by aldehyde dehydrogenase (NAD+): AGR_L_1241, AGR_L_1402, AGR_L_1806, AGR_L_2842, AGR_L_75, AGR_pAT_320.
  4-Aminobutyraldehyde <=> 4-Aminobutanoate. 4-Aminobutyraldehyde + NAD+ + H2O <=> 4-Aminobutanoate + NADH + H+ (R02549, EC 1.2.1.3). Catalysed by aldehyde dehydrogenase (NAD+): AGR_L_1241, AGR_L_1402, AGR_L_1806, AGR_L_2842, AGR_L_75, AGR_pAT_320.
  3,4-Dihydroxymandelaldehyde <=> 3,4-Dihydroxyphenylethyleneglycol. 3,4-Dihydroxyphenylethyleneglycol + NAD+ <=> 3,4-Dihydroxymandelaldehyde + NADH + H+ (R04880, EC 1.1.1.1). Catalysed by S-(hydroxymethyl)glutathione dehydrogenase / alcohol dehydrogenase: AGR_C_3072.
  Ethanol <=> Acetaldehyde. Ethanol + NAD+ <=> Acetaldehyde + NADH + H+ (R00754, EC 1.1.1.1). Catalysed by S-(hydroxymethyl)glutathione dehydrogenase / alcohol dehydrogenase: AGR_C_3072.
  (R)-S-Lactoylglutathione <=> (R)-Lactate. (R)-S-Lactoylglutathione + H2O <=> Glutathione + (R)-Lactate (R01736, EC 3.1.2.6). Catalysed by hydroxyacylglutathione hydrolase: AGR_L_2423.
  Imidazole-4-acetaldehyde <=> Imidazole-4-acetate. Imidazole-4-acetaldehyde + NAD+ + H2O <=> Imidazole-4-acetate + NADH + H+ (R04065, EC 1.2.1.3). Catalysed by aldehyde dehydrogenase (NAD+): AGR_L_1241, AGR_L_1402, AGR_L_1806, AGR_L_2842, AGR_L_75, AGR_pAT_320.
  (R)-Lactaldehyde <=> Methylglyoxal. (R)-Lactaldehyde + NAD+ <=> Methylglyoxal + NADH + H+ (R02527, EC 1.1.1.79). Catalysed by glyoxylate/hydroxypyruvate reductase: AGR_L_1616, AGR_L_2846, AGR_pAT_311.
  (R)-S-Lactoylglutathione <=> Methylglyoxal. (R)-S-Lactoylglutathione <=> Glutathione + Methylglyoxal (R02530, EC 4.4.1.5). Catalysed by lactoylglutathione lyase: AGR_C_3314, AGR_C_4460.
  4-Trimethylammoniobutanal <=> 4-Trimethylammoniobutanoate. 4-Trimethylammoniobutanal + NAD+ + H2O <=> 4-Trimethylammoniobutanoate + NADH + H+ (R03283, EC 1.2.1.3). Catalysed by aldehyde dehydrogenase (NAD+): AGR_L_1241, AGR_L_1402, AGR_L_1806, AGR_L_2842, AGR_L_75, AGR_pAT_320.
  5-Hydroxyindoleacetaldehyde <=> 5-Hydroxyindoleacetate. 5-Hydroxyindoleacetaldehyde + NAD+ + H2O <=> 5-Hydroxyindoleacetate + H+ + NADH (R04903, EC 1.2.1.3). Catalysed by aldehyde dehydrogenase (NAD+): AGR_L_1241, AGR_L_1402, AGR_L_1806, AGR_L_2842, AGR_L_75, AGR_pAT_320.
  Codeinone <=> Neopinone (R05125, EC 5.3.3.24). Catalysed by neopinone isomerase: AGR_C_22, AGR_L_564.
  trans-3-Chloroacrylic acid <=> trans-3-Chloroallyl aldehyde. trans-3-Chloroallyl aldehyde + H2O <=> trans-3-Chloroacrylic acid + 2 H+ (R05237, EC 1.2.1.3). Catalysed by aldehyde dehydrogenase (NAD+): AGR_L_1241, AGR_L_1402, AGR_L_1806, AGR_L_2842, AGR_L_75, AGR_pAT_320.
  trans-3-Chloroallyl aldehyde <=> trans-3-Chloro-2-propene-1-ol. trans-3-Chloro-2-propene-1-ol + NAD+ <=> trans-3-Chloroallyl aldehyde + NADH + H+ (R05233, EC 1.1.1.1). Catalysed by S-(hydroxymethyl)glutathione dehydrogenase / alcohol dehydrogenase: AGR_C_3072.
  cis-3-Chloroacrylic acid <=> cis-3-Chloroallyl aldehyde. cis-3-Chloroallyl aldehyde + H2O <=> cis-3-Chloroacrylic acid + 2 H+ (R05238, EC 1.2.1.3). Catalysed by aldehyde dehydrogenase (NAD+): AGR_L_1241, AGR_L_1402, AGR_L_1806, AGR_L_2842, AGR_L_75, AGR_pAT_320.
  cis-3-Chloroallyl aldehyde <=> cis-3-Chloro-2-propene-1-ol. cis-3-Chloro-2-propene-1-ol + NAD+ <=> cis-3-Chloroallyl aldehyde + NADH + H+ (R05234, EC 1.1.1.1). Catalysed by S-(hydroxymethyl)glutathione dehydrogenase / alcohol dehydrogenase: AGR_C_3072.
  Chloroacetic acid <=> Chloroacetaldehyde. Chloroacetaldehyde + NAD+ + H2O <=> Chloroacetic acid + NADH + H+ (R05286, EC 1.2.1.3). Catalysed by aldehyde dehydrogenase (NAD+): AGR_L_1241, AGR_L_1402, AGR_L_1806, AGR_L_2842, AGR_L_75, AGR_pAT_320.

This pathway is Metabolic pathways - atc.
KEGG pathway atc01100
Class: Pathway map

## Modules complete in this genome
  Pyruvate oxidation, pyruvate => acetyl-CoA (M00307)
  CAM (Crassulacean acid metabolism), light (M00169)
